A KEGG organism pathway
Organism: Bradyrhizobium sp. I71 (Prokaryotes > Bacteria > Alphaproteobacteria > Bradyrhizobium)
The steps and any description are KEGG's general ones. This genome's genes are matched to them by orthology.
Only part of this genome's gene assignments is listed here.

Reactions:
alpha-D-Glucose <=> alpha-D-Glucose 6-phosphate. ATP + alpha-D-Glucose <=> ADP + alpha-D-Glucose 6-phosphate (R01786, EC 2.7.1.2). Catalysed by glucokinase: glk (FJV43_35940).
D-Glucose 1-phosphate <=> alpha-D-Glucose 6-phosphate (R00959, EC 5.4.2.2). Catalysed by phosphomannomutase / phosphoglucomutase: FJV43_14285.

This pathway is Galactose metabolism - Bradyrhizobium sp. I71.
KEGG pathway brai00052
Class: Metabolism > Carbohydrate metabolism

Modules complete in this genome:
Galactonate degradation, De Ley-Doudoroff pathway, galactonate => glycerate-3P (M00552)
